blankName (saracardoso/Metabolic_Models): Purine metabolism
Organism: Homo sapiens
104 reactions and 138 genes.

1. MAR03998, EC 3.6.1.5, 3.6.1.6
   ADP + H2O => AMP + H+ + Pi  (cytosol)
   Genes: ENTPD2 or ENTPD1 or ENTPD3 or CANT1 or ENTPD5 or ENTPD8 or ENTPD4 or ENTPD6
   Evidence: PMID 11278936 Closed in the default model.

2. MAR04000, EC 4.6.1.1, 4.6.1.2
   ATP => cAMP + PPi  (cytosol)
   Genes: (GUCY1B1 and GUCY1A1) or GUCY2C or ADCY2 or GUCY2F or ADCY7 or ADCY4 or GUCY2D or ADCY3 or ADCY10 or GUCY1A2 or ADCY8 or NPR2 or ADCY9 or ADCY1 or NPR1 or ADCY5 or ADCY6
   Evidence: PMID 10966920, 15659711

3. MAR04014, EC 3.1.4.17
   cAMP + H2O => AMP + H+  (cytosol)
   Genes: PDE4A or PDE8A or PDE6C or PDE4C or PDE10A or PDE8B or PDE4D or PDE1A or PDE1B or PDE11A or PDE6A or PDE6B or IL18BP or PDE5A or PDE6H or PDE3B or PDE1C or PDE6D or PDE9A or PDE7B or PDE3A or PDE4B or PDE6G or PDE2A or PDE7A
   Evidence: PMID 10441464, 11368177, 14604994, 17324123, 3007144 Closed in the default model.

4. MAR04002, EC 2.7.4.3
   2 ADP <=> AMP + ATP  (cytosol)
   Genes: AK2 or AK6 or AK1 or AK7 or AK3 or AK5 or AK9 or AK4 or AK8 or TAF9
   Evidence: PMID 16798851, 1969292, 211388, 6182143, 6244157

5. MAR04004, EC 2.7.4.3
   2 ADP => AMP + ATP  (mitochondria)
   Genes: AK2 or AK6 or AK1 or AK7 or AK3 or AK5 or AK9 or AK4 or AK8 or TAF9
   Evidence: PMID 16798851, 1969292, 211388, 6182143, 6244157 Closed in the default model.

6. MAR04010, EC 3.1.3.5
   AMP + H2O => adenosine + Pi  (cytosol)
   Genes: ACP3 or NT5C2 or NT5C1A or NT5C3A or NT5C or NT5E or NT5C3B or RBAK or NT5C1B or NT5M or NT5C1B-RDH14
   Evidence: PMID 1550832 Closed in the default model.

7. MAR04012, EC 2.7.1.20, 2.7.1.74
   adenosine + ATP => ADP + AMP + H+  (cytosol)
   Genes: ADK or DCK
   Evidence: PMID 132087, 3030413, 6315069

8. MAR04481, EC 3.5.4.4
   adenosine + H2O => inosine + NH3  (cytosol)
   Genes: ADA2 or ADA
   Evidence: PMID 15016824

9. MAR04574, EC 2.4.2.1
   inosine + Pi <=> hypoxanthine + ribose-1-phosphate  (cytosol)
   Genes: PNP
   Evidence: PMID 2301, 37803

10. MAR04418, EC 2.4.2.8
   IMP + PPi <=> hypoxanthine + PRPP  (cytosol)
   Genes: HPRT1
   Evidence: PMID 16861950

11. MAR04519, EC 1.17.1.4
   H2O + hypoxanthine + NAD+ => H+ + NADH + xanthine  (cytosol)
   Genes: XDH
   Evidence: PMID 2713424, 8248161 Closed in the default model.

12. MAR04646, EC 1.17.1.4
   H2O + NAD+ + xanthine => H+ + NADH + urate  (cytosol)
   Genes: XDH
   Evidence: PMID 11246119, 12632927

13. MAR06602, EC 1.11.1.7
   H2O2 + urate => alloxan + 2 H+ + urea  (cytosol)
   Genes: PRDX6 or EPX or PXDN or PXDNL or LPO
   Evidence: PMID 10600166 Closed in the default model.

14. MAR06611, EC 1.7.3.3
   H2O + O2 + urate <=> 5-hydroxyisourate + H2O2  (cytosol)

15. MAR06610
   5-hydroxyisourate + H2O => allantoin + CO2  (cytosol)
   Evidence: PMID 8248161, 11342423

16. RE2591C (MAR03167), EC 2.5.1.18
   urate => H+ + urate radical  (cytosol)
   Evidence: PMID 8325534 Closed in the default model.

17. MAR06605
   H2O + urate radical => hydroxide + urate  (cytosol)
   Evidence: PMID 8325534 Closed in the default model.

18. MAR06606
   ascorbate + urate radical => monodehydroascorbate + urate  (cytosol)
   Evidence: PMID 8325534 Closed in the default model.

19. MAR06607
   H2O + urate radical => hydroxyl radical + urate  (cytosol) Closed in the default model.

20. MAR04649, EC 1.17.3.2
   H2O + O2 + xanthine => H2O2 + urate  (cytosol)
   Genes: XDH
   Evidence: PMID 16087479, 1643670, 16756494, 18600557, 8343533 Closed in the default model.

21. MAR04663, EC 2.4.2.1
   Pi + xanthosine <=> ribose-1-phosphate + xanthine  (cytosol)
   Genes: PNP
   Evidence: PMID 2301, 37803

22. MAR04651, EC 2.4.2.15, 2.4.2.1
   guanosine + Pi <=> guanine + ribose-1-phosphate  (cytosol)
   Genes: PNP
   Evidence: PMID 2301, 37803

23. MAR04452, EC 2.4.2.8
   GMP + PPi <=> guanine + PRPP  (cytosol)
   Genes: HPRT1
   Evidence: PMID 15178494, 17081813, 7402756

24. MAR04518, EC 3.5.4.3
   guanine + H2O => NH3 + xanthine  (cytosol)
   Genes: GDA
   Evidence: PMID 10348987, 14342518, 16742482, 4821397, 4822729, 950009 Closed in the default model.

25. MAR04664, EC 2.4.2.22
   PRPP + xanthine => PPi + xanthosine-5-phosphate  (cytosol)
   Genes: HPRT1

26. MAR04046, EC 6.3.5.2
   ATP + glutamine + H2O + xanthosine-5-phosphate => AMP + glutamate + GMP + 2 H+ + PPi  (cytosol)
   Genes: GMPS
   Evidence: PMID 3436958, 6260205, 8089153 Closed in the default model.

27. MAR04020, EC 2.7.4.8
   ADP + GDP <=> ATP + GMP  (cytosol)
   Genes: GUK1
   Evidence: PMID 8663313

28. MAR04419, EC 1.7.1.7
   GMP + H+ + NADPH => IMP + NADP+ + NH3  (cytosol)
   Genes: GMPR2 or GMPR
   Evidence: PMID 12009299, 12669231 Closed in the default model.

29. MAR04038, EC 3.5.4.10
   FAICAR <=> H2O + IMP  (cytosol)
   Genes: ATIC
   Evidence: PMID 8567683, 9332377

30. MAR04040, EC 1.1.1.205
   H2O + IMP + NAD+ => H+ + NADH + xanthosine-5-phosphate  (cytosol)
   Genes: IMPDH1 or IMPDH2
   Evidence: PMID 4371273

31. MAR04453, EC 6.3.4.1
   ATP + NH3 + xanthosine-5-phosphate => AMP + GMP + H+ + PPi  (cytosol)
   Genes: GMPS
   Evidence: PMID 6260205, 6698284, 7559506, 7706277, 8089153 Closed in the default model.

32. MAR04449, EC 3.1.3.5
   GMP + H2O => guanosine + Pi  (cytosol)
   Genes: ACP3 or NT5C2 or NT5C1A or NT5C3A or NT5C or NT5E or NT5C3B or RBAK or NT5C1B or NT5M or NT5C1B-RDH14
   Evidence: PMID 10899995 Closed in the default model.

33. MAR04705, EC 3.1.3.5
   H2O + xanthosine-5-phosphate => Pi + xanthosine  (cytosol)
   Genes: ACP3 or NT5C2 or NT5C1A or NT5C3A or NT5C or NT5E or NT5C3B or RBAK or NT5C1B or NT5M or NT5C1B-RDH14
   Evidence: PMID 11690631, 17405878, 6284244, 7999131

34. MAR04042, EC 6.3.4.4
   aspartate + GTP + IMP => adenylosuccinate + GDP + 2 H+ + Pi  (cytosol)
   Genes: ADSS2 or ADSS1
   Evidence: PMID 1592113

35. MAR04412, EC 4.3.2.2
   AMP + fumarate <=> adenylosuccinate  (cytosol)
   Genes: TNRC6B or ADSL
   Evidence: PMID 1872474

36. MAR04417, EC 3.1.3.5
   H2O + IMP => inosine + Pi  (cytosol)
   Genes: ACP3 or NT5C2 or NT5C1A or NT5C3A or NT5C or NT5E or NT5C3B or RBAK or NT5C1B or NT5M or NT5C1B-RDH14
   Evidence: PMID 11690631, 7999131 Closed in the default model.

37. Insosine Kinase (MAR08975)
   ATP + inosine => ADP + H+ + IMP  (cytosol) Closed in the default model.

38. MAR04603, EC 2.4.2.1, 2.4.2.4
   2-deoxy-D-ribose-1-phosphate + guanine <=> deoxyguanosine + Pi  (cytosol)
   Genes: TYMP or PNP
   Evidence: PMID 2301, 37803

39. MAR04600, EC 2.7.1.113
   ATP + deoxyguanosine => ADP + dGMP + H+  (cytosol)
   Genes: DGUOK
   Evidence: PMID 15748706

40. MAR04602, EC 3.1.3.5
   dGMP + H2O => deoxyguanosine + Pi  (cytosol)
   Genes: ACP3 or NT5C2 or NT5C1A or NT5C3A or NT5C or NT5E or NT5C3B or RBAK or NT5C1B or NT5M or NT5C1B-RDH14
   Evidence: PMID 11690631, 17405878, 6284244, 7999131 Closed in the default model.

41. MAR05353, EC 2.7.4.8
   ADP + dGDP <=> ATP + dGMP  (cytosol)
   Genes: GUK1
   Evidence: PMID 164875, 211390, 3024975, 4307347, 5552394

42. MAR04085, EC 2.4.2.7
   AMP + PPi <=> adenine + PRPP  (cytosol)
   Genes: APRT
   Evidence: PMID 6778226, 692402

43. MAR04695, EC 2.4.2.1, 2.4.2.4
   2-deoxy-D-ribose-1-phosphate + adenine <=> deoxyadenosine + Pi  (cytosol)
   Genes: TYMP or PNP
   Evidence: PMID 2301, 37803

44. MAR04694, EC 3.5.4.4
   deoxyadenosine + H2O => deoxyinosine + NH3  (cytosol)
   Genes: ADA2 or ADA
   Evidence: PMID 12381379, 4625871, 9388

45. MAR04709, EC 2.4.2.1, 2.4.2.4
   2-deoxy-D-ribose-1-phosphate + hypoxanthine <=> deoxyinosine + Pi  (cytosol)
   Genes: TYMP or PNP
   Evidence: PMID 2301, 37803

46. MAR09797
   adenine + H2O => hypoxanthine + NH3  (cytosol) Closed in the default model.

47. MAR04520, EC 1.17.3.2
   H2O + hypoxanthine + O2 => H2O2 + xanthine  (cytosol)
   Genes: XDH
   Evidence: PMID 11993848, 1643670, 3010873, 8343533 Closed in the default model.

48. MAR04406, EC 2.4.2.14
   glutamine + H2O + PRPP => 5-phosphoribosylamine + glutamate + PPi  (cytosol)
   Genes: PPAT
   Evidence: PMID 447621, 8380692

49. MAR04799, EC 6.3.4.13
   5-phosphoribosylamine + ATP + glycine => ADP + GAR + H+ + Pi  (cytosol)
   Genes: GART
   Evidence: PMID 8299947

50. Adenosine Kinase (MAR07754)
   adenosine + GTP => AMP + GDP + H+  (cytosol)
   Evidence: PMID 16816105, 17403938 Closed in the default model.

51. Adenosine Kinase (MAR07803)
   adenosine + dGTP => AMP + dGDP + H+  (cytosol)
   Evidence: PMID 16816105, 17403938 Closed in the default model.

52. MAR04573, EC 2.7.1.40
   dGDP + H+ + PEP => dGTP + pyruvate  (cytosol)
   Genes: PKM or PKLR
   Evidence: PMID 1009117, 7154942 Closed in the default model.

53. MAR04570, EC 2.7.4.6
   ADP + dGTP => ATP + dGDP  (cytosol)
   Genes: NME1-NME2 or NME3 or NME4 or NME5 or NME7 or NME6 or NME1 or NME2
   Evidence: PMID 11768308, 2546816, 2832402 Closed in the default model.

54. MAR04081, EC 3.1.3.5
   AMP + H2O => adenosine + Pi  (extracellular)
   Genes: ACP3 or NT5C2 or NT5C1A or NT5C3A or NT5C or NT5E or NT5C3B or RBAK or NT5C1B or NT5M or NT5C1B-RDH14
   Evidence: PMID 1550832 Closed in the default model.

55. MAR04482, EC 3.5.4.4
   adenosine + H2O => inosine + NH3  (extracellular)
   Genes: ADA2 or ADA
   Evidence: PMID 15016824

56. MAR04082, EC 3.1.3.5
   AMP + H2O => adenosine + Pi  (mitochondria)
   Genes: ACP3 or NT5C2 or NT5C1A or NT5C3A or NT5C or NT5E or NT5C3B or RBAK or NT5C1B or NT5M or NT5C1B-RDH14
   Evidence: PMID 1550832 Closed in the default model.

57. MAR04022, EC 4.6.1.1, 4.6.1.2
   GTP => cGMP + PPi  (cytosol)
   Genes: (GUCY1B1 and GUCY1A1) or GUCY2C or ADCY2 or GUCY2F or ADCY7 or ADCY4 or GUCY2D or ADCY3 or ADCY10 or GUCY1A2 or ADCY8 or NPR2 or ADCY9 or ADCY1 or NPR1 or ADCY5 or ADCY6
   Evidence: PMID 11952099

58. MAR04048, EC 3.1.4.17, 3.1.4.35
   cGMP + H2O => GMP + H+  (cytosol)
   Genes: PDE4A or PDE8A or PDE6C or PDE4C or PDE10A or PDE8B or PDE4D or PDE1A or PDE1B or PDE11A or PDE6A or PDE6B or IL18BP or PDE5A or PDE6H or PDE3B or PDE1C or PDE6D or PDE9A or PDE7B or PDE3A or PDE4B or PDE6G or PDE2A or PDE7A
   Evidence: PMID 14604994 Closed in the default model.

59. MAR04080, EC 3.5.4.17, 3.5.4.6
   AMP + H2O => IMP + NH3  (cytosol)
   Genes: AMPD2 or AMPD1 or AMPD3
   Evidence: PMID 12482028, 7034783 Closed in the default model.

60. MAR04086, EC 2.4.2.7
   AMP + PPi <=> adenine + PRPP  (extracellular)
   Genes: APRT
   Evidence: PMID 6778226, 692402

61. MAR04134, EC 3.6.1.5, 3.6.1.6, 3.6.1.42
   GDP + H2O => GMP + H+ + Pi  (extracellular)
   Genes: ENTPD2 or ENTPD1 or ENTPD3 or CANT1 or ENTPD5 or ENTPD8 or ENTPD4 or ENTPD6
   Evidence: PMID 8529670

62. MAR04450, EC 3.1.3.5
   GMP + H2O => guanosine + Pi  (extracellular)
   Genes: ACP3 or NT5C2 or NT5C1A or NT5C3A or NT5C or NT5E or NT5C3B or RBAK or NT5C1B or NT5M or NT5C1B-RDH14
   Evidence: PMID 10899995

63. MAR04135, EC 2.7.4.8
   ADP + GDP <=> ATP + GMP  (mitochondria)
   Genes: GUK1
   Evidence: PMID 8663313

64. MAR04451, EC 2.7.1.73
   ADP + GMP + H+ => ATP + guanosine  (mitochondria)

65. MAR04168, EC 3.6.1.19, 3.6.1.8
   GTP + H2O => GMP + H+ + PPi  (cytosol)
   Genes: ITPA
   Evidence: PMID 11278832, 4310599

66. MAR04171, EC 2.7.1.40
   GDP + H+ + PEP => GTP + pyruvate  (cytosol)
   Genes: PKM or PKLR
   Evidence: PMID 1009117, 7154942 Closed in the default model.

67. MAR04290, EC 3.6.1.5
   H2O + ITP => H+ + IDP + Pi  (extracellular)
   Genes: ENTPD1 or ENTPD3 or ENTPD8
   Evidence: PMID 15652174, 16752921, 17095758 Closed in the default model.

68. MAR04486, EC 2.7.1.1
   glucose + ITP => glucose-6-phosphate + H+ + IDP  (cytosol)
   Genes: HKDC1 or HK1 or HK2 or HK3
   Evidence: PMID 16906315, 7061426, 7150652, 8717435 Closed in the default model.

69. MAR04291, EC 2.7.4.6
   ADP + ITP <=> ATP + IDP  (cytosol)
   Genes: NME1-NME2 or NME3 or NME4 or NME5 or NME7 or NME6 or NME1 or NME2
   Evidence: PMID 11768308

70. MAR04488, EC 2.7.1.1
   fructose + ITP => fructose-6-phosphate + H+ + IDP  (cytosol)
   Genes: HKDC1 or HK1 or HK2 or HK3
   Evidence: PMID 16906315, 7061426, 7150652, 8717435 Closed in the default model.

71. MAR04492, EC 2.7.1.1
   ITP + mannose => H+ + IDP + mannose-6-phosphate  (cytosol)
   Genes: HKDC1 or HK1 or HK2 or HK3
   Evidence: PMID 16906315, 7061426, 7150652, 8717435 Closed in the default model.

72. MAR04495, EC 2.7.1.1
   glucosamine + ITP => glucosamine-6-phosphate + H+ + IDP  (cytosol)
   Genes: HKDC1 or HK1 or HK2 or HK3
   Evidence: PMID 16906315, 7061426, 7150652, 8717435

73. MAR04611, EC 1.17.4.1
   ATP + thioredoxin => dATP + H2O + oxidized thioredoxin  (cytosol)
   Genes: (RRM2B and TXN2 and RRM1 and RRM2) or (RRM2B and TXN and RRM1 and RRM2)
   Evidence: PMID 6121703, 8074691

74. MAR04487, EC 2.7.1.1
   dATP + glucose => dADP + glucose-6-phosphate + H+  (cytosol)
   Genes: HKDC1 or HK1 or HK2 or HK3
   Evidence: PMID 16906315, 7061426, 7150652, 8717435

75. MAR04421, EC 2.7.1.40
   dADP + H+ + PEP => dATP + pyruvate  (cytosol)
   Genes: PKM or PKLR
   Evidence: PMID 1009117, 7154942 Closed in the default model.

76. MAR04489, EC 2.7.1.1
   dATP + fructose => dADP + fructose-6-phosphate + H+  (cytosol)
   Genes: HKDC1 or HK1 or HK2 or HK3
   Evidence: PMID 16906315, 7061426, 7150652, 8717435 Closed in the default model.

77. MAR04480, EC 2.7.4.11, 2.7.4.3
   ADP + dADP <=> ATP + dAMP  (cytosol)
   Genes: AK2 or ACADVL or AK6 or ACOX3 or AK1 or ACADM or AK7 or AK3 or ACAD8 or AK5 or AK9 or AK4 or AK8 or ACAD9
   Evidence: PMID 11768308

78. MAR04632, EC 3.1.3.5
   dAMP + H2O => deoxyadenosine + Pi  (cytosol)
   Genes: ACP3 or NT5C2 or NT5C1A or NT5C3A or NT5C or NT5E or NT5C3B or RBAK or NT5C1B or NT5M or NT5C1B-RDH14
   Evidence: PMID 11690631, 17405878, 6284244, 7999131 Closed in the default model.

79. MAR04493, EC 2.7.1.1
   dATP + mannose => dADP + H+ + mannose-6-phosphate  (cytosol)
   Genes: HKDC1 or HK1 or HK2 or HK3
   Evidence: PMID 16906315, 7061426, 7150652, 8717435 Closed in the default model.

80. MAR04496, EC 2.7.1.1
   dATP + glucosamine => dADP + glucosamine-6-phosphate + H+  (cytosol)
   Genes: HKDC1 or HK1 or HK2 or HK3
   Evidence: PMID 16906315, 7061426, 7150652, 8717435 Closed in the default model.

81. MAR04044, EC 2.7.4.6
   ADP + dATP => ATP + dADP  (cytosol)
   Genes: NME1-NME2 or NME3 or NME4 or NME5 or NME7 or NME6 or NME1 or NME2
   Evidence: PMID 11768308 Closed in the default model.

82. MAR04612, EC 1.17.4.1
   ADP + thioredoxin => dADP + H2O + oxidized thioredoxin  (cytosol)
   Genes: (RRM2B and TXN2 and RRM1 and RRM2) or (RRM2B and TXN and RRM1 and RRM2)
   Evidence: PMID 6121703, 8074691

83. MAR04614, EC 1.17.4.1
   GTP + thioredoxin => dGTP + H2O + oxidized thioredoxin  (cytosol)
   Genes: (RRM2B and TXN2 and RRM1 and RRM2) or (RRM2B and TXN and RRM1 and RRM2)
   Evidence: PMID 6121703, 8074691

84. MAR04615, EC 1.17.4.1
   GDP + thioredoxin => dGDP + H2O + oxidized thioredoxin  (cytosol)
   Genes: (RRM2B and TXN2 and RRM1 and RRM2) or (RRM2B and TXN and RRM1 and RRM2)
   Evidence: PMID 6121703, 8074691

85. MAR04617, EC 1.17.4.1
   CTP + thioredoxin => dCTP + H2O + oxidized thioredoxin  (cytosol)
   Genes: (RRM2B and TXN2 and RRM1 and RRM2) or (RRM2B and TXN and RRM1 and RRM2)
   Evidence: PMID 6121703, 8074691

86. MAR04618, EC 1.17.4.1
   thioredoxin + UTP => dUTP + H2O + oxidized thioredoxin  (cytosol)
   Genes: (RRM2B and TXN2 and RRM1 and RRM2) or (RRM2B and TXN and RRM1 and RRM2)
   Evidence: PMID 6121703, 8074691

87. MAR04619, EC 1.17.4.1
   CDP + thioredoxin => dCDP + H2O + oxidized thioredoxin  (cytosol)
   Genes: (RRM2B and TXN2 and RRM1 and RRM2) or (RRM2B and TXN and RRM1 and RRM2)
   Evidence: PMID 6121703, 8074691

88. MAR04621, EC 1.17.4.1
   thioredoxin + UDP => dUDP + H2O + oxidized thioredoxin  (cytosol)
   Genes: (RRM2B and TXN2 and RRM1 and RRM2) or (RRM2B and TXN and RRM1 and RRM2)
   Evidence: PMID 6121703, 8074691

89. MAR04804, EC 4.1.1.21
   5-phosphoribosyl-4-carboxy-5-aminoimidazole + H+ <=> AIR + CO2  (cytosol)
   Genes: PAICS
   Evidence: PMID 4772278

90. MAR04808, EC 6.3.5.3
   ATP + glutamine + H2O + N-formyl-GAR => 5-phosphoribosylformylglycinamidine + ADP + glutamate + H+ + Pi  (cytosol)
   Genes: PFAS
   Evidence: PMID 6722784

91. MAR04802, EC 6.3.3.1
   5-phosphoribosylformylglycinamidine + ATP => ADP + AIR + 2 H+ + Pi  (cytosol)
   Genes: GART
   Evidence: PMID 4084560

92. MAR04810, EC 6.3.2.6
   5-phosphoribosyl-4-carboxy-5-aminoimidazole + aspartate + ATP => ADP + H+ + Pi + SAICAR  (cytosol)
   Genes: PAICS
   Evidence: PMID 17224163

93. MAR04812, EC 4.3.2.2
   AICAR + fumarate <=> SAICAR  (cytosol)
   Genes: TNRC6B or ADSL
   Evidence: PMID 1872474

94. MAR04814, EC 2.1.2.3
   10-formyl-THF + AICAR <=> FAICAR + THF  (cytosol)
   Genes: ATIC
   Evidence: PMID 11381136

95. MAR05301, EC 2.7.1.48
   GTP + uridine => GDP + H+ + UMP  (cytosol)
   Genes: UCK1 or UCK2 or UCKL1 Closed in the default model.

96. MAR06603, EC 1.11.1.7
   H2O2 + urate => alloxan + 2 H+ + urea  (extracellular)
   Genes: PRDX6 or EPX or PXDN or PXDNL or LPO
   Evidence: PMID 10600166 Closed in the default model.

97. MAR07144, EC 3.6.1.13, 3.6.1.53
   ADP-ribose + H2O => AMP + 2 H+ + ribose-5-phosphate  (cytosol)
   Genes: TRPM2 or NUDT5 or ADPRM or NUDT9

98. MAR08755, EC 1.17.3.2
   H2O + hypoxanthine + O2 => H2O2 + xanthine  (peroxisome)
   Genes: XDH Closed in the default model.

99. MAR04648, EC 1.17.1.4
   H2O + NAD+ + xanthine => H+ + NADH + urate  (peroxisome)
   Genes: XDH
   Evidence: PMID 11246119, 12632927 Closed in the default model.

100. MAR04650, EC 1.17.3.2
   H2O + O2 + xanthine => H2O2 + urate  (peroxisome)
   Genes: XDH
   Evidence: PMID 16087479, 1643670, 16756494, 18600557, 8343533 Closed in the default model.

101. MAR04016, EC 2.7.4.6
   ADP + GTP => ATP + GDP  (cytosol)
   Genes: NME1-NME2 or NME3 or NME4 or NME5 or NME7 or NME6 or NME1 or NME2
   Evidence: PMID 11768308 Closed in the default model.

102. MAR04018, EC 2.7.4.6
   ADP + GTP => ATP + GDP  (mitochondria)
   Genes: NME1-NME2 or NME3 or NME4 or NME5 or NME7 or NME6 or NME1 or NME2
   Evidence: PMID 11768308 Closed in the default model.

103. MAR04420, EC 2.7.4.6
   ADP + dATP => ATP + dADP  (mitochondria)
   Genes: NME1-NME2 or NME3 or NME4 or NME5 or NME7 or NME6 or NME1 or NME2
   Evidence: PMID 11768308 Closed in the default model.

104. MAR04572, EC 2.7.4.6
   ADP + dGTP => ATP + dGDP  (mitochondria)
   Genes: NME1-NME2 or NME3 or NME4 or NME5 or NME7 or NME6 or NME1 or NME2
   Evidence: PMID 11768308, 2546816, 2832402

Genes: ENTPD2, ENTPD1, ENTPD3, CANT1, ENTPD5, ENTPD8, ENTPD4, ENTPD6, GUCY1B1, GUCY1A1, GUCY2C, ADCY2, GUCY2F, ADCY7, ADCY4, GUCY2D, ADCY3, ADCY10, GUCY1A2, ADCY8, NPR2, ADCY9, ADCY1, NPR1, ADCY5, ADCY6, AK2, AK6, AK1, AK7, AK3, AK5, AK9, AK4, AK8, TAF9, ACP3, NT5C2, NT5C1A, NT5C3A, NT5C, NT5E, NT5C3B, RBAK, NT5C1B, NT5M, NT5C1B-RDH14, ADK, DCK, PDE4A, PDE8A, PDE6C, PDE4C, PDE10A, PDE8B, PDE4D, PDE1A, PDE1B, PDE11A, PDE6A, PDE6B, IL18BP, PDE5A, PDE6H, PDE3B, PDE1C, PDE6D, PDE9A, PDE7B, PDE3A, PDE4B, PDE6G, PDE2A, PDE7A, GUK1, ATIC, IMPDH1, IMPDH2, ADSS2, ADSS1, GMPS, AMPD2, AMPD1, AMPD3, APRT, ITPA, PKM, PKLR, PPAT, TNRC6B, ADSL, HPRT1, GMPR2, GMPR, ACADVL, ACOX3, ACADM, ACAD8, ACAD9, ADA2, ADA, HKDC1, HK1, HK2, HK3, GDA, XDH, PNP, DGUOK, TYMP, RRM2B, TXN2, RRM1, RRM2, TXN, GART, PAICS, PFAS, UCK1, UCK2, UCKL1, PRDX6, EPX, PXDN, PXDNL, LPO, TRPM2, NUDT5, ADPRM, NUDT9, NME1-NME2, NME3, NME4, NME5, NME7, NME6, NME1, NME2